Organism: Homo sapiens
Category: Metabolic

Description
A triglyceride (TG, triacylglycerol, TAG, or triacylglyceride) is an ester derived from glycerol and three fatty acids. Triglycerides are the main constituents of body fat in humans and other animals, as well as vegetable fat. They are also present in the blood to enable the bidirectional transference of adipose fat and blood glucose from the liver, and are a major component of human skin oils. (Wikipedia) De novo biosynthesis of triglycerides is also known as the phosphatidic acid pathway, and it is mainly associated with the liver and adipose tissue. All membrane-localized enzymes are coloured dark green in the image. First, dihydroxyacetone phosphate (or glycerone phosphate) from glycolysis is used by the cytosolic enzyme glycerol-3-phosphate dehydrogenase [NAD(+)] to synthesize sn-glycerol 3-phosphate. Second, the mitochondrial outer membrane enzyme glycerol-3-phosphate acyltransferase esterifies an acyl-group to the sn-1 position of sn-glycerol 3-phosphate to form 1-acyl-sn-glycerol 3-phosphate (lysophosphatidic acid or LPA). The next three steps are localized to the endoplasmic reticulum membrane. The enzyme 1-acyl-sn-glycerol-3-phosphate acyltransferase converts LPA into phosphatidic acid (1,2-diacyl-sn-glycerol 3-phosphate) by esterifying an acyl-group to the sn-2 position of the glycerol backbone. Next, magnesium-dependent phosphatidate phosphatase catalyzes the conversion of phosphatidic acid into diacylglycerol. Last, the enzyme diacylglycerol O-acyltransferase synthesizes triacylglycerol from diacylglycerol and a fatty acyl-CoA.

Proteins
Glycerol-3-phosphate acyltransferase 1, mitochondrial (GPAM, Q9HCL2); Glycerol-3-phosphate dehydrogenase [NAD(+)], cytoplasmic (GPD1, P21695); 1-acyl-sn-glycerol-3-phosphate acyltransferase alpha (AGPAT1, Q99943); Diacylglycerol O-acyltransferase 1 (DGAT1, O75907); Phosphatidate phosphatase LPIN1 (LPIN1, Q14693)

Metabolites
Coenzyme A; DG(14:0/15:0/0:0); Dihydroxyacetone phosphate; Eicosapentaenoyl-CoA; Glycerol 3-phosphate; Hydrogen Ion; LPA(14:0/0:0); NAD; NADH; PA(14:0/15:0); Pentadecanoyl-CoA; Phosphate; TG(14:0/15:0/20:5(5Z,8Z,11Z,14Z,17Z)); Tetradecanoyl-CoA; Water

Steps
1. NADH + Dihydroxyacetone phosphate + Hydrogen Ion => NAD + Glycerol 3-phosphate; enzyme: Glycerol-3-phosphate dehydrogenase [NAD(+)], cytoplasmic (GPD1)
2. Tetradecanoyl-CoA + Glycerol 3-phosphate => Coenzyme A + LPA(14:0/0:0); enzyme: Glycerol-3-phosphate acyltransferase 1, mitochondrial (GPAM)
3. Pentadecanoyl-CoA + LPA(14:0/0:0) => Coenzyme A + PA(14:0/15:0); enzyme: 1-acyl-sn-glycerol-3-phosphate acyltransferase alpha (AGPAT1)
4. Water + PA(14:0/15:0) => DG(14:0/15:0/0:0) + Phosphate; enzyme: Phosphatidate phosphatase LPIN1 (LPIN1)
5. Eicosapentaenoyl-CoA + DG(14:0/15:0/0:0) => Coenzyme A + TG(14:0/15:0/20:5(5Z,8Z,11Z,14Z,17Z)); enzyme: Diacylglycerol O-acyltransferase 1 (DGAT1)

Linked pathways
Glycolysis via Dihydroxyacetone phosphate

References
PMID 18238778, PMID 21873652, PMID 16214399, PMID 8944226, PMID 24549054, PMID 7772607, PMID 14702039, PMID 17974005

Pathway: De Novo Triacylglycerol Biosynthesis TG(14:0/15:0/20:5(5Z,8Z,11Z,14Z,17Z)) (SMP0016245, PW017120)